SRR9220490.asm1 (Gibbons-Lab/2021_microbiome_course_data): Transport, extracellular
Organism: an organism or community that the file does not name
66 reactions and 76 genes.
The model file names no subsystems; reactions are grouped by the subsystem or pathway that their identifiers have in BiGG, VMH, KEGG or MetaCyc, so a group may be only a fragment of its pathway.

reaction | equation | compartment | EC | gene rule | PMID
ABUTt2r: 4 aminobutyrate reversible transport in via proton symport | 4-Aminobutanoate [extracellular space] + H+ [extracellular space] => 4-Aminobutanoate [cytosol] + H+ [cytosol] | several | - | k141_45_9 | -
ACALDt: Acetaldehyde reversible transport | Acetaldehyde [extracellular space] <=> Acetaldehyde [cytosol] | several | - | none (spontaneous) | -
ACMANApts: N-acetyl-D-mannosamine transport via PTS | N-Acetyl-D-mannosamine [extracellular space] + Phosphoenolpyruvate [cytosol] => N-Acetyl-D-mannosamine 6-phosphate [cytosol] + Pyruvate [cytosol] | several | - | k141_177_13 or k141_97_143 | -
ACtr: Acetate transporter | Acetate [extracellular space] => Acetate [cytosol] | several | - | k141_73_126 | -
AKGt2r: 2 oxoglutarate reversible transport via symport | 2-Oxoglutarate [extracellular space] + H+ [extracellular space] => 2-Oxoglutarate [cytosol] + H+ [cytosol] | several | - | k141_162_47 or k141_166_55 or k141_94_212 | -
ALAt2r: L alanine reversible transport via proton symport | L-Alanine [extracellular space] + H+ [extracellular space] => L-Alanine [cytosol] + H+ [cytosol] | several | - | k141_0_72 or k141_126_108 or k141_73_129 | -
ALAt4: Alanine-Sodium symporter | L-Alanine [extracellular space] + Sodium [extracellular space] => L-Alanine [cytosol] + Sodium [cytosol] | several | - | k141_0_72 or k141_118_97 or k141_73_129 | -
ARGt2r: L arganine reversible transport via proton symport | L-Arginine [extracellular space] + H+ [extracellular space] => L-Arginine [cytosol] + H+ [cytosol] | several | - | k141_106_111 or k141_118_97 or k141_126_108 | -
ARGt5r: ARGtiDF | L-Arginine [extracellular space] <=> L-Arginine [cytosol] | several | - | k141_118_97 or k141_14_17 | -
BZt: Benzoate transport (diffusion) | Benzoate [extracellular space] <=> Benzoate [cytosol] | several | - | none (spontaneous) | -
CHLt2: Choline transport via proton symport | Choline [extracellular space] + H+ [extracellular space] => Choline [cytosol] + H+ [cytosol] | several | - | k141_179_100 or k141_83_57 | -
CO2t: CO2 transporter via diffusion | CO2 [extracellular space] <=> CO2 [cytosol] | several | - | k141_94_56 (can also be spontaneous) | -
CYSt2r: L cysteine reversible transport via proton symport | L-Cysteine [extracellular space] + H+ [extracellular space] => L-Cysteine [cytosol] + H+ [cytosol] | several | - | k141_179_170 | -
CYTDt4: Cytidine transport in via sodium symport | Cytidine [extracellular space] + Sodium [extracellular space] => Cytidine [cytosol] + Sodium [cytosol] | several | - | k141_126_116 or k141_97_126 | -
DADNt2: Deoxyadenosine transport in via proton symport | Deoxyadenosine [extracellular space] + H+ [extracellular space] => Deoxyadenosine [cytosol] + H+ [cytosol] | several | - | k141_126_116 or k141_97_126 | -
DCYTt2: Deoxycytidine transport in via proton symport | Deoxycytidine [extracellular space] + H+ [extracellular space] => Deoxycytidine [cytosol] + H+ [cytosol] | several | - | k141_126_113 or k141_126_116 or k141_97_126 | -
DGSNt2: Deoxyguanosine transport in via proton symport | Deoxyguanosine [extracellular space] + H+ [extracellular space] => Deoxyguanosine [cytosol] + H+ [cytosol] | several | - | k141_97_126 | -
DINSt2: Deoxyinosine transport in via proton symport | Deoxyinosine [extracellular space] + H+ [extracellular space] => Deoxyinosine [cytosol] + H+ [cytosol] | several | - | k141_97_126 | -
DRIBabc: Deoxyribose transport via ABC system | ATP [cytosol] + Deoxyribose [extracellular space] + H2O [cytosol] => ADP [cytosol] + Deoxyribose [cytosol] + H+ [cytosol] + Phosphate [cytosol] | several | - | k141_104_87 and k141_104_88 and k141_104_89 and k141_104_90 | -
DURIt2: Deoxyuridine transport in via proton symport | Deoxyuridine [extracellular space] + H+ [extracellular space] => Deoxyuridine [cytosol] + H+ [cytosol] | several | - | k141_126_116 or k141_97_126 | -
D_LACt2: D lactate transport via proton symport | H+ [extracellular space] + D-Lactate [extracellular space] => H+ [cytosol] + D-Lactate [cytosol] | several | - | k141_154_2 | -
ETHAt: Ethanolamine transport via diffusion  extracellular | Ethanolamine [extracellular space] <=> Ethanolamine [cytosol] | several | - | k141_97_169 | -
FE2t: Iron  II  transport | Fe2+ [extracellular space] => Fe2+ [cytosol] | several | - | k141_101_66 or k141_120_47 or k141_125_66 or k141_86_12 | -
FORGLUt: Transport of N-Formimidoyl-L-Glutamate | N-Formimidoyl-L-glutamate [cytosol] <=> N-Formimidoyl-L-glutamate [extracellular space] | several | - | - | -
FORt: Formate transport via diffusion | Formate [cytosol] => Formate [extracellular space] | several | - | k141_94_30 | -
FRUpts2: Fructose transport via PEP:Pyr PTS (f6p generating) | D-Fructose [extracellular space] + Phosphoenolpyruvate [cytosol] => D-Fructose 6-phosphate [cytosol] + Pyruvate [cytosol] | several | - | k141_126_119 or (k141_108_18 and k141_108_19) or (k141_126_119 and k141_154_166) or (k141_154_164 and k141_179_81) or (k141_154_163 and k141_159_120 and k141_179_81) or (k141_154_164 and k141_159_121 and k141_179_81) or (k141_154_164 and k141_159_121 and k141_179_81 and k141_179_83) | -
FUMt2_2: Fumarate transport via proton symport (2 H) | Fumarate [extracellular space] + 2 H+ [extracellular space] => Fumarate [cytosol] + 2 H+ [cytosol] | several | - | k141_142_69 | -
GLCt2: D-glucose transport in via proton symport | D-Glucose [extracellular space] + H+ [extracellular space] => D-Glucose [cytosol] + H+ [cytosol] | several | - | k141_104_23 or k141_45_143 | -
GLNt2r: L glutamine reversible transport via proton symport | L-Glutamine [extracellular space] + H+ [extracellular space] => L-Glutamine [cytosol] + H+ [cytosol] | several | - | k141_126_108 | -
GLYALDt: Glyceraldehyde facilitated diffusion | D-Glyceraldehyde [extracellular space] <=> D-Glyceraldehyde [cytosol] | several | - | k141_101_79 or k141_94_56 | -
GLYCLTt2r: Glycolate transport via proton symport, reversible | Glycolate [extracellular space] + H+ [extracellular space] => Glycolate [cytosol] + H+ [cytosol] | several | - | k141_132_68 or k141_154_2 | -
GLYCt: Glycerol transport via channel | Glycerol [cytosol] <=> Glycerol [extracellular space] | several | - | k141_101_79 or k141_94_56 | -
GLYt2r: Glycine reversible transport via proton symport | Glycine [extracellular space] + H+ [extracellular space] => Glycine [cytosol] + H+ [cytosol] | several | - | k141_0_72 or k141_120_31 or k141_126_108 or k141_73_129 | -
GLYt4: Glycine transport via sodium symport | Glycine [extracellular space] + Sodium [extracellular space] => Glycine [cytosol] + Sodium [cytosol] | several | - | k141_73_129 | -
GUAt: Guanine transport | Guanine [extracellular space] <=> Guanine [cytosol] | several | - | k141_118_85 | -
GUAt2r: Guanine reversible transport via proton symport | Guanine [extracellular space] + H+ [extracellular space] => Guanine [cytosol] + H+ [cytosol] | several | - | k141_104_57 or k141_104_6 | -
H2Ot: H2O transport via diffusion | H2O [extracellular space] <=> H2O [cytosol] | several | - | k141_101_79 or k141_104_23 or k141_94_56 (can also be spontaneous) | -
HXANt2r: Hypoxanthine reversible transport via proton symport | H+ [extracellular space] + Hypoxanthine [extracellular space] => H+ [cytosol] + Hypoxanthine [cytosol] | several | - | k141_104_57 or k141_104_6 | -
LYSt2r: L lysine reversible transport via proton symport | H+ [extracellular space] + L-Lysine [extracellular space] => H+ [cytosol] + L-Lysine [cytosol] | several | - | k141_126_108 | -
LYSt5r: LYStiDF | L-Lysine [extracellular space] <=> L-Lysine [cytosol] | several | - | k141_118_97 or k141_126_108 or k141_14_17 | -
L_LACt2r: L lactate reversible transport via proton symport | H+ [extracellular space] + L-Lactate [extracellular space] => H+ [cytosol] + L-Lactate [cytosol] | several | - | k141_106_158 or k141_132_68 or k141_154_2 | -
MALTTTRabc: Maltotetraose transport via ABC system | ATP [cytosol] + H2O [cytosol] + Maltotetraose [extracellular space] => ADP [cytosol] + H+ [cytosol] + Maltotetraose [cytosol] + Phosphate [cytosol] | several | 3.6.3 | k141_159_104 and k141_159_105 and k141_159_106 | -
MALTt2: Maltose transport in via proton symport | H+ [extracellular space] + Maltose [extracellular space] => H+ [cytosol] + Maltose [cytosol] | several | - | k141_73_91 | -
MALt2_2: Malate transport via proton symport (2 H) | 2 H+ [extracellular space] + L-Malate [extracellular space] => 2 H+ [cytosol] + L-Malate [cytosol] | several | - | k141_142_69 | -
MANt2: D mannose transport in via proton symport | H+ [extracellular space] + D-Mannose [extracellular space] => H+ [cytosol] + D-Mannose [cytosol] | several | - | k141_157_28 or k141_159_107 or k141_73_91 | -
NAt: Sodium transport (uniport) | Sodium [extracellular space] => Sodium [cytosol] | several | - | k141_104_23 or k141_159_73 | -
NAt3_1: Sodium proton antiporter  HNA is 11 | H+ [extracellular space] + Sodium [cytosol] => H+ [cytosol] + Sodium [extracellular space] | several | - | k141_118_90 or k141_159_73 or k141_73_120 or k141_97_25 | -
NH4t: Ammonia reversible transport | Ammonium [extracellular space] <=> Ammonium [cytosol] | several | - | k141_101_79 or k141_118_64 | -
NMNTP: Nmntp | H+ [extracellular space] + NMN [extracellular space] => H+ [cytosol] + NMN [cytosol] | several | - | k141_82_4 | -
PHEMEt: Heme transport | Protoheme [extracellular space] <=> Protoheme [cytosol] | several | - | - | -
PIt2r: Phosphate reversible transport via symport | H+ [extracellular space] + Phosphate [extracellular space] => H+ [cytosol] + Phosphate [cytosol] | several | - | k141_154_22 or k141_45_115 | -
PNTOt2: Pantothenate reversible transport via proton symport | H+ [extracellular space] + (R)-Pantothenate [extracellular space] => H+ [cytosol] + (R)-Pantothenate [cytosol] | several | - | k141_159_71 | -
PROt2r: L proline reversible transport via proton symport | H+ [extracellular space] + L-Proline [extracellular space] => H+ [cytosol] + L-Proline [cytosol] | several | - | k141_118_10 or k141_154_276 or k141_159_32 or k141_162_47 or k141_38_29 | -
PROt4: Na+/Proline-L symporter | Sodium [extracellular space] + L-Proline [extracellular space] => Sodium [cytosol] + L-Proline [cytosol] | several | - | k141_38_29 | -
PYRt2: Pyruvate transport in via proton symport | H+ [extracellular space] + Pyruvate [extracellular space] => H+ [cytosol] + Pyruvate [cytosol] | several | - | k141_45_115 | -
SPMDt3i: Spermidine transport in via proton antiport | H+ [extracellular space] + Spermidine [cytosol] => H+ [cytosol] + Spermidine [extracellular space] | several | - | k141_136_48 | -
SUCCt2r: Succinate transport via proton symport | H+ [extracellular space] + Succinate [extracellular space] => H+ [cytosol] + Succinate [cytosol] | several | - | k141_0_5 or k141_142_69 or k141_94_212 | -
THMDt4: Thymidine transport in via sodium symport | Sodium [extracellular space] + Thymidine [extracellular space] => Sodium [cytosol] + Thymidine [cytosol] | several | - | k141_126_116 or k141_97_126 | -
THYMt: Thymine reversible transport via facilated diffusion | Thymine [extracellular space] <=> Thymine [cytosol] | several | - | k141_118_85 | -
URAt: Uracil transport via facilated diffusion | Uracil [extracellular space] <=> Uracil [cytosol] | several | - | k141_118_85 or k141_97_216 | -
UREAt: Urea transport via facilitate diffusion | Urea [extracellular space] <=> Urea [cytosol] | several | - | k141_101_79 or k141_104_23 or k141_94_56 | -
URIt2: Uridine transport in via proton symport | H+ [extracellular space] + Uridine [extracellular space] => H+ [cytosol] + Uridine [cytosol] | several | - | k141_126_113 or k141_126_116 or k141_97_126 | -
XYLt: D xylose reversible transport | D-Xylose [extracellular space] <=> D-Xylose [cytosol] | several | - | k141_132_16 or (k141_154_171 and k141_179_81 and k141_179_83) | -
ORNt: Ornithine transport via diffusion | Ornithine [extracellular space] <=> Ornithine [cytosol] | several | - | k141_118_97 or k141_14_17 | -
PTRCORNt7: Putrescine/ornithine antiporter | Ornithine [cytosol] + Putrescine [extracellular space] <=> Ornithine [extracellular space] + Putrescine [cytosol] | several | - | k141_0_8 | -
ORNt2r: Orntithine reversible transport in via proton symport | H+ [extracellular space] + Ornithine [extracellular space] => H+ [cytosol] + Ornithine [cytosol] | several | - | k141_126_108 | -